# Cardiolipin Biosynthesis CL(12:0/18:1(9Z)/18:1(11Z)/20:0) (SMP0007141, PW007999)

Organism: Saccharomyces cerevisiae
Category: Metabolic

## Description
The biosynthesis of cardiolipin (CL) begins in the endoplasmic reticulum. Glycerone phosphate interacts with an NADPH resulting in the release of NADP and glycerol 3-phosphate. Glycerol 3-phosphate reacts with glycerol-3-phosphate O-acyltransferase resulting in the release of 1-acyl-sn-glycerol 3-phosphate (lysophosphatidic acid or LysoPA). The resulting compound reacts with an acyl-CoA via lysophosphatidate acyltransferase, resulting in the release of a phosphatidic acid (PA or 1,2-diacyl-sn-glycerol 3-phosphate). Phosphatidic acid is transported to the mitochondrial outer membrane. Once in, it gets transported into the mitochondrial inner membrane. The phosphatidic acid reacts with cytidine triphosphate through a phosphatidate cytidyltransferase resulting in the release of a CDP-diacylglycerol (CDP-DG). The resulting compound reacts with a glycerol 3-phosphate through a CDP-diacylglycerol-glycerol-3-phosphate 3-phosphatidyltransferase resulting in the release of cytidine monophosphate and phosphatidylglycerophosphate (PGP). PGP reacts with phosphatidylglycerophosphatase GEP4 resulting in the release of phosphatidylglycerol (PG). PG reacts with a CDP-DG through a cardiolipin synthase resulting in the release of CL and cytidine monophosphate. Cardiolipin remodelling begins with the removal of an acyl chain to form 1-monolysocardiolipin (1-MLCL) via the lipase Cld1p. This is followed by the enzyme Taz1p transferring an acyl chain from a phospholipid (e.g. phosphatidylcholine) to reform cardiolipin.

## Proteins
Glycerol-3-phosphate O-acyltransferase 2 (GPT2, P36148); Glycerol-3-phosphate O-acyltransferase 1 (SCT1, P32784); acyl-CoA:lyso-phospholipid acyltransferase (ALE1, Q08548); Probable 1-acyl-sn-glycerol-3-phosphate acyltransferase (SLC1, P33333); Lipase 4 (TGL4, P36165); Lysophosphatidic acid:oleoyl-CoA acyltransferase 1 (LOA1, Q06508); Lipase 5 (TGL5, Q12043); CDP-diacylglycerol--glycerol-3-phosphate 3-phosphatidyltransferase (PGS1, P25578); Phosphatidate cytidylyltransferase, mitochondrial (TAM41, P53230); Phosphatidylglycerophosphatase GEP4, mitochondrial (GEP4, P38812); Protein UPS1, mitochondrial (UPS1, Q05776); Mitochondrial distribution and morphology protein 34 (MDM34, P53083); Phosphatidate cytidylyltransferase (CDS1, P38221); Mitochondrial distribution and morphology protein 35 (MDM35, O60200); Maintenance of mitochondrial morphology protein 1 (MMM1, P41800); Mitochondrial distribution and morphology protein 10 (MDM10, P18409); Mitochondrial distribution and morphology protein 12 (MDM12, Q92328); Cardiolipin synthase (CMP-forming) (CRD1, Q07560); lipase Cldp1 (CENPK1137D_3078, N1P9W4); transacylase Taz1p (CENPK1137D_1833, N1NWI7)

## Metabolites
(2E)-Hexadecenoyl-CoA; 1-MLCL(0:0/16:0/16:0/16:0); 1-palmitoylglycerol 3-phosphate; 2-MLCL(16:0/16:0/16:0/0:0); CDP-DG(12:0/18:1(9Z)); CDP-DG(18:1(11Z)/20:0); CL(12:0/18:1(9Z)/18:1(11Z)/20:0); Coenzyme A; Cytidine monophosphate; Cytidine triphosphate; Glycerol 3-phosphate; Glycerone phosphate; Hydrogen Ion; NADP; NADPH; PA(12:0/18:1(9Z)); PG(12:0/18:1(9Z)); PGP(12:0/18:1(9Z)); Palmityl-CoA; Phosphate; Pyrophosphate; Water

## Reactions
1. Hydrogen Ion + Glycerone phosphate + NADPH => NADP + Glycerol 3-phosphate
2. (2E)-Hexadecenoyl-CoA + Glycerol 3-phosphate => Coenzyme A + 1-palmitoylglycerol 3-phosphate; enzyme: Glycerol-3-phosphate O-acyltransferase (GPT2, SCT1)
3. Palmityl-CoA + 1-palmitoylglycerol 3-phosphate => Coenzyme A + PA(12:0/18:1(9Z)); enzyme: oleoyl-CoA: lysophosphatidate acyltransferase (LOA1, ALE1, TGL4, SLC1, TGL5)
4. Transport: PA(12:0/18:1(9Z)) [Endoplasmic Reticulum] => PA(12:0/18:1(9Z)) [Mitochondrial Outer Membrane]; transporter: ERMES COMPLEX (MMM1, MDM12, MDM10, MDM34)
5. Transport: PA(12:0/18:1(9Z)) [Mitochondrial Outer Membrane] => PA(12:0/18:1(9Z)) [Inner Membrane]; transporter: Ups1/Mdm35p heterodimer (UPS1, MDM35)
6. PA(12:0/18:1(9Z)) + Cytidine triphosphate + Hydrogen Ion => CDP-DG(12:0/18:1(9Z)) + Pyrophosphate; enzyme: Phosphatidate cytidylyltransferase (CDS1, TAM41); EC 2.7.7.41
7. CDP-DG(12:0/18:1(9Z)) + Glycerol 3-phosphate => Cytidine monophosphate + Hydrogen Ion + PGP(12:0/18:1(9Z)); enzyme: CDP-diacylglycerol--glycerol-3-phosphate 3-phosphatidyltransferase (PGS1); EC 2.7.8.5
8. Water + PGP(12:0/18:1(9Z)) => Phosphate + PG(12:0/18:1(9Z)); enzyme: Phosphatidylglycerophosphatase GEP4, mitochondrial (GEP4); EC 3.1.3.27
9. CDP-DG(18:1(11Z)/20:0) + PG(12:0/18:1(9Z)) => Cytidine monophosphate + CL(12:0/18:1(9Z)/18:1(11Z)/20:0) + Hydrogen Ion; enzyme: Cardiolipin synthase (CMP-forming) (CRD1); EC 2.7.8.41
10. CL(12:0/18:1(9Z)/18:1(11Z)/20:0) => CL(12:0/18:1(9Z)/18:1(11Z)/20:0) (the change is not specified)
11. CL(12:0/18:1(9Z)/18:1(11Z)/20:0) => 1-MLCL(0:0/16:0/16:0/16:0); enzyme: lipase Cldp1 (CENPK1137D_3078)
12. 1-MLCL(0:0/16:0/16:0/16:0) => 2-MLCL(16:0/16:0/16:0/0:0)
13. 2-MLCL(16:0/16:0/16:0/0:0) => 2-MLCL(16:0/16:0/16:0/0:0) (the change is not specified)
14. 2-MLCL(16:0/16:0/16:0/0:0) => CL(12:0/18:1(9Z)/18:1(11Z)/20:0); enzyme: transacylase Taz1p (CENPK1137D_1833)